One subsystem of Path2Models BMID000000140743, a genome-scale metabolic model of Cellulomonas flavigena (strain ATCC 482 / DSM 20109 / NCIB 8073 / NRS 134): 5 reactions and 5 genes.
The model assigns no subsystems; reactions are grouped by the KEGG pathway of their KEGG reaction, so a group may be only a fragment of its pathway. Arrows are two-way because the pipeline did not curate directions.

1. acetaldehyde:NAD+ oxidoreductase (CoA-acetylating), EC 1.2.1.10
   H(+) + NADH(2-) + acetyl-CoA(4-) <=> CoA + acetaldehyde + NAD(+)  (intracellular)
   Genes: Cfla_1049 or MetaCyc_GHDJ_1519_MONOMER or MetaCyc_GHDJ_2484_MONOMER or MetaCyc_GHDJ_2621_MONOMER
   KEGG R00228

2. biphenyl,NADH2:oxygen oxidoreductase (2,3-hydroxylating), EC 1.14.12.18
   H(+) + NADH(2-) + biphenyl + dioxygen <=> (1S,2R)-3-phenylcyclohexa-3,5-diene-1,2-diol + NAD(+)  (intracellular)
   Genes: Cfla_1673
   KEGG R05263

3. biphenyl,NADH:oxygen oxidoreductase (2,3-hydroxylating), EC 1.14.12.18
   H(+) + biphenyl + dioxygen + NADPH <=> (1S,2R)-3-phenylcyclohexa-3,5-diene-1,2-diol + NADP(+)  (intracellular)
   Genes: Cfla_1673
   KEGG R05264

4. R05262, EC 1.14.12.18
   H(+) + dioxygen + NADPH + 4-chlorobiphenyl <=> NADP(+) + (1S,2R)-3-(4-chlorophenyl)cyclohexa-3,5-diene-1,2-diol  (intracellular)
   Genes: Cfla_1673
   KEGG R05262

5. biphenyl,NADH:oxygen oxidoreductase (2,3-hydroxylating), EC 1.14.12.18
   H(+) + NADH(2-) + dioxygen + 4-chlorobiphenyl <=> (1S,2R)-3-(4-chlorophenyl)cyclohexa-3,5-diene-1,2-diol + NAD(+)  (intracellular)
   Genes: Cfla_1673
   KEGG R05261

Subsystem: Dioxin degradation